One subsystem of TBepi3207_SEED_model (celawson87/reverseEcology), a genome-scale metabolic model of an organism or community that the file does not name: 12 reactions and 11 genes.
The model file names no subsystems; reactions are grouped by the subsystem or pathway that their identifiers have in BiGG, VMH, KEGG or MetaCyc, so a group may be only a fragment of its pathway.

1. serine O-acetyltransferase, EC 2.3.1.30
   L-Serine + Acetyl-CoA → CoA + O-Acetyl-L-serine  (cytosol_0)
   Genes: TBepi3207_CDS_233

2. O3-Acetyl-L-serine acetate-lyase (adding hydrogen sulfide), EC 2.5.1.47
   H2S + O-Acetyl-L-serine → H+ + L-Cysteine + Acetate  (cytosol_0)
   Genes: TBepi3207_CDS_234 or TBepi3207_CDS_643

3. O-Acetyl-L-homoserine succinate-lyase (adding cysteine), EC 4.2.99.9
   O-Acetyl-L-homoserine + L-Cysteine ⇌ Cystathionine + Acetate  (cytosol_0)
   Genes: TBepi3207_CDS_377

4. Acetyl-CoA:L-homoserine O-acetyltransferase, EC 2.3.1.31
   L-Homoserine + Acetyl-CoA → O-Acetyl-L-homoserine + CoA  (cytosol_0)
   Genes: TBepi3207_CDS_39

5. O-Acetyl-L-homoserine acetate-lyase (adding methanethiol), EC 2.5.1.49
   O-Acetyl-L-homoserine + H2S2O3 + trdrd → trdox + Homocysteine + Sulfite + Acetate  (cytosol_0)
   Genes: TBepi3207_CDS_38

6. 5-Methyltetrahydrofolate:L-homocysteine S-methyltransferase, EC 2.1.1.14
   5-Methyltetrahydrofolate + Homocysteine ⇌ L-Methionine + Tetrahydrofolate  (cytosol_0)
   Genes: TBepi3207_CDS_676 or TBepi3207_CDS_648

7. ATP:L-methione S-adenosyltransferase, EC 2.5.1.6
   L-Methionine + ATP + H2O → Phosphate + S-Adenosyl-L-methionine + PPi  (cytosol_0)
   Genes: TBepi3207_CDS_127

8. L-methionine:oxidized-thioredoxin S-oxidoreductase, EC 1.8.4.13
   trdox + L-Methionine + H2O ⇌ L-Methionine S-oxide + trdrd  (cytosol_0)
   Genes: TBepi3207_CDS_380

9. S-Adenosyl-L-homocysteine hydrolase, EC 3.3.1.1
   H2O + S-Adenosyl-homocysteine ⇌ Adenosine + Homocysteine  (cytosol_0)
   Genes: TBepi3207_CDS_786

10. O-Acetyl-L-homoserine acetate-lyase (adding methanethiol), EC 4.2.99.10
   O-Acetyl-L-homoserine + H2S → H+ + Homocysteine + Acetate  (cytosol_0)
   Genes: TBepi3207_CDS_38

11. O-Succinyl-L-homoserine succinate-lyase (adding cysteine), EC 2.5.1.48
   H2O + O-Succinyl-L-homoserine → H+ + Succinate + NH3 + 2-Oxobutyrate  (cytosol_0)
   Genes: TBepi3207_CDS_377

12. O-Succinyl-L-homoserine succinate-lyase (adding cysteine), EC 2.5.1.48
   H2S + O-Succinyl-L-homoserine → H+ + Succinate + Homocysteine  (cytosol_0)
   Genes: TBepi3207_CDS_38

Subsystem: Cysteine and methionine metabolism